Fatty acid activation in an organism or community that the file does not name
Subsystem of SRR9206305.asm1 (Gibbons-Lab/2021_microbiome_course_data), a genome-scale metabolic model of an organism or community that the file does not name. It holds 7 reactions and 5 genes.
The model file names no subsystems; reactions are grouped by the subsystem or pathway that their identifiers have in BiGG, VMH, KEGG or MetaCyc, so a group may be only a fragment of its pathway.

1. Fatty acid  CoA ligase  hexadecanoate (FACOAL160), EC 6.2.1.3
   ATP + CoA + Hexadecanoate (n-C16:0) => AMP + Palmitoyl-CoA (n-C16:0CoA) + Diphosphate  (cytosol)
   Genes: k141_128_4 or k141_166_48 or k141_211_2 or k141_246_6 or k141_86_5

2. Fatty acid  CoA ligase  hexadecenoate (FACOAL161)
   ATP + CoA + Hexadecenoate (n-C16:1) => AMP + Hexadecenoyl-CoA (n-C16:1CoA) + Diphosphate  (cytosol)
   Genes: k141_128_4 or k141_166_48 or k141_211_2 or k141_246_6 or k141_86_5

3. Fatty acid  CoA ligase  octadecanoate (FACOAL180), EC 6.2.1.3
   ATP + CoA + Octadecanoate (n-C18:0) => AMP + Diphosphate + Stearoyl-CoA (n-C18:0CoA)  (cytosol)
   Genes: k141_128_4 or k141_166_48 or k141_211_2 or k141_246_6 or k141_86_5

4. Fatty acid  CoA ligase  octadecenoate (FACOAL181)
   ATP + CoA + Octadecenoate (n-C18:1) => AMP + Octadecenoyl-CoA (n-C18:1CoA) + Diphosphate  (cytosol)
   Genes: k141_128_4 or k141_166_48 or k141_211_2 or k141_246_6 or k141_86_5

5. Fatty-acid--CoA ligase (FACOAL1812)
   ATP + CoA + Vaccenic acid => AMP + Diphosphate + Vaccenyl coenzyme A  (cytosol)
   Genes: k141_166_48 or k141_211_2 or k141_246_6

6. Linoleic acid:CoA ligase (AMP-forming) (FACOAL1821), EC 6.2.1.3
   ATP + CoA + Linoleic acid (all cis C18:2) n-6 => AMP + Linoleic coenzyme A + Diphosphate  (cytosol)
   Genes: k141_128_4 or k141_166_48 or k141_211_2 or k141_246_6 or k141_86_5

7. Fatty-acid--CoA ligase (octanoate) (FACOAL80), EC 6.2.1.3
   ATP + CoA + Octanoate (n-C8:0) => AMP + Octanoyl-CoA (n-C8:0CoA) + Diphosphate  (cytosol)
   Genes: k141_128_4 or k141_166_48 or k141_211_2 or k141_246_6 or k141_86_5

Genes: k141_128_4, k141_166_48, k141_211_2, k141_246_6, k141_86_5